A KEGG organism pathway
Organism: Stenotrophomonas sp. SBJS02 (Prokaryotes > Bacteria > other Gammaproteobacteria > Stenotrophomonas)
Derived from the reference map by orthology, which does not show that the pathway is active here.

Reaction sequence 1
1. Acetyl-[acyl-carrier protein] + Malonyl-[acyl-carrier protein] => Acetoacetyl-[acp]. Acetyl-[acyl-carrier protein] + Malonyl-[acyl-carrier protein] <=> Acetoacetyl-[acp] + CO2 + Acyl-carrier protein (R04355, EC 2.3.1.179, 2.3.1.41). Catalysed by 3-oxoacyl-[acyl-carrier-protein] synthase I: fabB (FQS62_002485), FQS62_021505; 3-oxoacyl-[acyl-carrier-protein] synthase II: fabF (FQS62_004700), FQS62_021490.
2. Acetoacetyl-[acp] <=> (3R)-3-Hydroxybutanoyl-[acyl-carrier protein]. (3R)-3-Hydroxybutanoyl-[acyl-carrier protein] + NADP+ <=> Acetoacetyl-[acp] + NADPH + H+ (R04533, EC 1.1.1.100). Catalysed by 3-oxoacyl-[acyl-carrier protein] reductase: fabG (FQS62_004690), FQS62_010210, FQS62_012275, FQS62_012745, FQS62_016985, FQS62_020965, FQS62_021495.
3. (3R)-3-Hydroxybutanoyl-[acyl-carrier protein] <=> But-2-enoyl-[acyl-carrier protein]. (3R)-3-Hydroxybutanoyl-[acyl-carrier protein] <=> But-2-enoyl-[acyl-carrier protein] + H2O (R04428, EC 4.2.1.59). Catalysed by 3-hydroxyacyl-[acyl-carrier protein] dehydratase / trans-2-decenoyl-[acyl-carrier protein] isomerase: fabA (FQS62_002490); 3-hydroxyacyl-[acyl-carrier-protein] dehydratase: fabZ (FQS62_007185).
4. But-2-enoyl-[acyl-carrier protein] <=> Butyryl-[acp]. Butyryl-[acp] + NAD+ <=> But-2-enoyl-[acyl-carrier protein] + NADH + H+ (R04429, EC 1.3.1.9). Catalysed by enoyl-[acyl-carrier protein] reductase / trans-2-enoyl-CoA reductase (NAD+): FQS62_009180.
5. Butyryl-[acp] + Malonyl-[acyl-carrier protein] => 3-Oxohexanoyl-[acp]. Butyryl-[acp] + Malonyl-[acyl-carrier protein] <=> 3-Oxohexanoyl-[acp] + CO2 + Acyl-carrier protein (R04952, EC 2.3.1.179, 2.3.1.41). Catalysed by 3-oxoacyl-[acyl-carrier-protein] synthase I: fabB, FQS62_021505; 3-oxoacyl-[acyl-carrier-protein] synthase II: fabF, FQS62_021490.
6. 3-Oxohexanoyl-[acp] <=> (3R)-3-Hydroxyhexanoyl-[acyl-carrier protein]. (3R)-3-Hydroxyhexanoyl-[acyl-carrier protein] + NADP+ <=> 3-Oxohexanoyl-[acp] + NADPH + H+ (R04953, EC 1.1.1.100). Catalysed by 3-oxoacyl-[acyl-carrier protein] reductase: fabG, FQS62_010210, FQS62_012275, FQS62_012745, FQS62_016985, FQS62_020965, FQS62_021495.
7. (3R)-3-Hydroxyhexanoyl-[acyl-carrier protein] <=> trans-Hex-2-enoyl-[acp]. (3R)-3-Hydroxyhexanoyl-[acyl-carrier protein] <=> trans-Hex-2-enoyl-[acp] + H2O (R04954, EC 4.2.1.59). Catalysed by 3-hydroxyacyl-[acyl-carrier protein] dehydratase / trans-2-decenoyl-[acyl-carrier protein] isomerase: fabA; 3-hydroxyacyl-[acyl-carrier-protein] dehydratase: fabZ.
8. trans-Hex-2-enoyl-[acp] <=> Hexanoyl-[acp]. Hexanoyl-[acp] + NAD+ <=> trans-Hex-2-enoyl-[acp] + NADH + H+ (R04955, EC 1.3.1.9). Catalysed by enoyl-[acyl-carrier protein] reductase / trans-2-enoyl-CoA reductase (NAD+): FQS62_009180.
9. Hexanoyl-[acp] + Malonyl-[acyl-carrier protein] => 3-Oxooctanoyl-[acp]. Hexanoyl-[acp] + Malonyl-[acyl-carrier protein] <=> 3-Oxooctanoyl-[acp] + CO2 + Acyl-carrier protein (R04957, EC 2.3.1.179, 2.3.1.41). Catalysed by 3-oxoacyl-[acyl-carrier-protein] synthase I: fabB, FQS62_021505; 3-oxoacyl-[acyl-carrier-protein] synthase II: fabF, FQS62_021490.
10. 3-Oxooctanoyl-[acp] <=> (3R)-3-Hydroxyoctanoyl-[acyl-carrier protein]. (3R)-3-Hydroxyoctanoyl-[acyl-carrier protein] + NADP+ <=> 3-Oxooctanoyl-[acp] + NADPH + H+ (R04536, EC 1.1.1.100). Catalysed by 3-oxoacyl-[acyl-carrier protein] reductase: fabG, FQS62_010210, FQS62_012275, FQS62_012745, FQS62_016985, FQS62_020965, FQS62_021495.
11. (3R)-3-Hydroxyoctanoyl-[acyl-carrier protein] <=> trans-Oct-2-enoyl-[acp]. (3R)-3-Hydroxyoctanoyl-[acyl-carrier protein] <=> trans-Oct-2-enoyl-[acp] + H2O (R04537, EC 4.2.1.59). Catalysed by 3-hydroxyacyl-[acyl-carrier protein] dehydratase / trans-2-decenoyl-[acyl-carrier protein] isomerase: fabA; 3-hydroxyacyl-[acyl-carrier-protein] dehydratase: fabZ.
12. trans-Oct-2-enoyl-[acp] <=> Octanoyl-[acp]. Octanoyl-[acp] + NAD+ <=> trans-Oct-2-enoyl-[acp] + NADH + H+ (R04958, EC 1.3.1.9). Catalysed by enoyl-[acyl-carrier protein] reductase / trans-2-enoyl-CoA reductase (NAD+): FQS62_009180.
13. Octanoyl-[acp] + Malonyl-[acyl-carrier protein] => 3-Oxodecanoyl-[acp]. Octanoyl-[acp] + Malonyl-[acyl-carrier protein] <=> 3-Oxodecanoyl-[acp] + CO2 + Acyl-carrier protein (R04960, EC 2.3.1.179, 2.3.1.41). Catalysed by 3-oxoacyl-[acyl-carrier-protein] synthase I: fabB, FQS62_021505; 3-oxoacyl-[acyl-carrier-protein] synthase II: fabF, FQS62_021490.
14. 3-Oxodecanoyl-[acp] <=> (3R)-3-Hydroxydecanoyl-[acyl-carrier protein]. (3R)-3-Hydroxydecanoyl-[acyl-carrier protein] + NADP+ <=> 3-Oxodecanoyl-[acp] + NADPH (R04534, EC 1.1.1.100). Catalysed by 3-oxoacyl-[acyl-carrier protein] reductase: fabG, FQS62_010210, FQS62_012275, FQS62_012745, FQS62_016985, FQS62_020965, FQS62_021495.
15. (3R)-3-Hydroxydecanoyl-[acyl-carrier protein] <=> trans-Dec-2-enoyl-[acp]. (3R)-3-Hydroxydecanoyl-[acyl-carrier protein] <=> trans-Dec-2-enoyl-[acp] + H2O (R04535, EC 4.2.1.59). Catalysed by 3-hydroxyacyl-[acyl-carrier protein] dehydratase / trans-2-decenoyl-[acyl-carrier protein] isomerase: fabA; 3-hydroxyacyl-[acyl-carrier-protein] dehydratase: fabZ.
16. trans-Dec-2-enoyl-[acp] <=> Decanoyl-[acp]. Decanoyl-[acp] + NAD+ <=> trans-Dec-2-enoyl-[acp] + NADH + H+ (R04961, EC 1.3.1.9). Catalysed by enoyl-[acyl-carrier protein] reductase / trans-2-enoyl-CoA reductase (NAD+): FQS62_009180.
17. Decanoyl-[acp] + Malonyl-[acyl-carrier protein] => 3-Oxododecanoyl-[acp]. Decanoyl-[acp] + Malonyl-[acyl-carrier protein] <=> 3-Oxododecanoyl-[acp] + CO2 + Acyl-carrier protein (R04963, EC 2.3.1.179, 2.3.1.41). Catalysed by 3-oxoacyl-[acyl-carrier-protein] synthase I: fabB, FQS62_021505; 3-oxoacyl-[acyl-carrier-protein] synthase II: fabF, FQS62_021490.
18. 3-Oxododecanoyl-[acp] <=> (3R)-3-Hydroxydodecanoyl-[acyl-carrier protein]. (3R)-3-Hydroxydodecanoyl-[acyl-carrier protein] + NADP+ <=> 3-Oxododecanoyl-[acp] + NADPH + H+ (R04964, EC 1.1.1.100). Catalysed by 3-oxoacyl-[acyl-carrier protein] reductase: fabG, FQS62_010210, FQS62_012275, FQS62_012745, FQS62_016985, FQS62_020965, FQS62_021495.
19. (3R)-3-Hydroxydodecanoyl-[acyl-carrier protein] <=> trans-Dodec-2-enoyl-[acp]. (3R)-3-Hydroxydodecanoyl-[acyl-carrier protein] <=> trans-Dodec-2-enoyl-[acp] + H2O (R04965, EC 4.2.1.59). Catalysed by 3-hydroxyacyl-[acyl-carrier protein] dehydratase / trans-2-decenoyl-[acyl-carrier protein] isomerase: fabA; 3-hydroxyacyl-[acyl-carrier-protein] dehydratase: fabZ.
20. trans-Dodec-2-enoyl-[acp] <=> Dodecanoyl-[acyl-carrier protein]. Dodecanoyl-[acyl-carrier protein] + NAD+ <=> trans-Dodec-2-enoyl-[acp] + NADH + H+ (R04724, EC 1.3.1.9). Catalysed by enoyl-[acyl-carrier protein] reductase / trans-2-enoyl-CoA reductase (NAD+): FQS62_009180.
21. Dodecanoyl-[acyl-carrier protein] + Malonyl-[acyl-carrier protein] => 3-Oxotetradecanoyl-[acp]. Dodecanoyl-[acyl-carrier protein] + Malonyl-[acyl-carrier protein] <=> 3-Oxotetradecanoyl-[acp] + CO2 + Acyl-carrier protein (R04726, EC 2.3.1.179, 2.3.1.41). Catalysed by 3-oxoacyl-[acyl-carrier-protein] synthase I: fabB, FQS62_021505; 3-oxoacyl-[acyl-carrier-protein] synthase II: fabF, FQS62_021490.
22. 3-Oxotetradecanoyl-[acp] <=> (3R)-3-Hydroxytetradecanoyl-[acyl-carrier protein]. (3R)-3-Hydroxytetradecanoyl-[acyl-carrier protein] + NADP+ <=> 3-Oxotetradecanoyl-[acp] + NADPH + H+ (R04566, EC 1.1.1.100). Catalysed by 3-oxoacyl-[acyl-carrier protein] reductase: fabG, FQS62_010210, FQS62_012275, FQS62_012745, FQS62_016985, FQS62_020965, FQS62_021495.
23. (3R)-3-Hydroxytetradecanoyl-[acyl-carrier protein] <=> trans-Tetradec-2-enoyl-[acp]. (3R)-3-Hydroxytetradecanoyl-[acyl-carrier protein] <=> trans-Tetradec-2-enoyl-[acp] + H2O (R04568, EC 4.2.1.59). Catalysed by 3-hydroxyacyl-[acyl-carrier protein] dehydratase / trans-2-decenoyl-[acyl-carrier protein] isomerase: fabA; 3-hydroxyacyl-[acyl-carrier-protein] dehydratase: fabZ.
24. trans-Tetradec-2-enoyl-[acp] <=> Tetradecanoyl-[acp]. Tetradecanoyl-[acp] + NAD+ <=> trans-Tetradec-2-enoyl-[acp] + NADH + H+ (R04966, EC 1.3.1.9). Catalysed by enoyl-[acyl-carrier protein] reductase / trans-2-enoyl-CoA reductase (NAD+): FQS62_009180.
25. Tetradecanoyl-[acp] + Malonyl-[acyl-carrier protein] => 3-Oxohexadecanoyl-[acp]. Tetradecanoyl-[acp] + Malonyl-[acyl-carrier protein] <=> 3-Oxohexadecanoyl-[acp] + CO2 + Acyl-carrier protein (R04968, EC 2.3.1.179, 2.3.1.41). Catalysed by 3-oxoacyl-[acyl-carrier-protein] synthase I: fabB, FQS62_021505; 3-oxoacyl-[acyl-carrier-protein] synthase II: fabF, FQS62_021490.
26. 3-Oxohexadecanoyl-[acp] <=> (3R)-3-Hydroxypalmitoyl-[acyl-carrier protein]. (3R)-3-Hydroxypalmitoyl-[acyl-carrier protein] + NADP+ <=> 3-Oxohexadecanoyl-[acp] + NADPH + H+ (R04543, EC 1.1.1.100). Catalysed by 3-oxoacyl-[acyl-carrier protein] reductase: fabG, FQS62_010210, FQS62_012275, FQS62_012745, FQS62_016985, FQS62_020965, FQS62_021495.
27. (3R)-3-Hydroxypalmitoyl-[acyl-carrier protein] <=> trans-Hexadec-2-enoyl-[acp]. (3R)-3-Hydroxypalmitoyl-[acyl-carrier protein] <=> trans-Hexadec-2-enoyl-[acp] + H2O (R04544, EC 4.2.1.59). Catalysed by 3-hydroxyacyl-[acyl-carrier protein] dehydratase / trans-2-decenoyl-[acyl-carrier protein] isomerase: fabA; 3-hydroxyacyl-[acyl-carrier-protein] dehydratase: fabZ.
28. trans-Hexadec-2-enoyl-[acp] <=> Hexadecanoyl-[acp]. Hexadecanoyl-[acp] + NAD+ <=> trans-Hexadec-2-enoyl-[acp] + NADH + H+ (R04969, EC 1.3.1.9). Catalysed by enoyl-[acyl-carrier protein] reductase / trans-2-enoyl-CoA reductase (NAD+): FQS62_009180.

Reaction sequence 2 (genes listed for only part of it)
1. Acetyl-CoA <=> Malonyl-CoA. ATP + Acetyl-CoA + HCO3- <=> ADP + Orthophosphate + Malonyl-CoA (R00742, EC 6.4.1.2). Catalysed by acetyl-CoA carboxylase, biotin carboxylase subunit: accC (FQS62_020000); acetyl-CoA carboxylase carboxyl transferase subunit alpha: FQS62_007155; acetyl-CoA carboxylase carboxyl transferase subunit beta: accD (FQS62_015850); acetyl-CoA carboxylase biotin carboxyl carrier protein: accB (FQS62_019995).
2. Malonyl-CoA => Malonyl-[acyl-carrier protein]. Malonyl-CoA + Acyl-carrier protein <=> CoA + Malonyl-[acyl-carrier protein] (R01626, EC 2.3.1.39). Catalysed by [acyl-carrier-protein] S-malonyltransferase: fabD (FQS62_004685), mdcH (FQS62_005760).
3. From the substrate of step 1: Acetyl-CoA => Acetyl-[acyl-carrier protein]. Reaction R01624. No gene is listed for this step.
4. Acetyl-[acyl-carrier protein] + Malonyl-[acyl-carrier protein] => Acetoacetyl-[acp]. Reaction R04355 (fabB, FQS62_021505, fabF, FQS62_021490), as in step 1 of reaction sequence 1.
Alternative to steps 3-4: Acetyl-CoA + Malonyl-[acyl-carrier protein] => Acetoacetyl-[acp]. Acetyl-CoA + Malonyl-[acyl-carrier protein] <=> Acetoacetyl-[acp] + CoA + CO2 (R10707, EC 2.3.1.180). Catalysed by 3-oxoacyl-[acyl-carrier-protein] synthase III: FQS62_004675.

Further reactions
Hexadecanoic acid => Palmitoyl-CoA. ATP + Hexadecanoic acid + CoA <=> AMP + Palmitoyl-CoA + Diphosphate (R01280, EC 6.2.1.3). Catalysed by long-chain-fatty-acid---CoA ligase: FQS62_010310.
Acyl-[acyl-carrier protein] + Malonyl-[acyl-carrier protein] => 3-Oxoacyl-[acyl-carrier protein]. Acyl-[acyl-carrier protein] + Malonyl-[acyl-carrier protein] <=> 3-Oxoacyl-[acyl-carrier protein] + CO2 + Acyl-carrier protein (R02768, EC 2.3.1.179, 2.3.1.41). Catalysed by 3-oxoacyl-[acyl-carrier-protein] synthase I: fabB, FQS62_021505; 3-oxoacyl-[acyl-carrier-protein] synthase II: fabF, FQS62_021490.
3-Oxoacyl-[acyl-carrier protein] <=> (3R)-3-Hydroxyacyl-[acyl-carrier protein]. (3R)-3-Hydroxyacyl-[acyl-carrier protein] + NADP+ <=> 3-Oxoacyl-[acyl-carrier protein] + NADPH + H+ (R02767, EC 1.1.1.100). Catalysed by 3-oxoacyl-[acyl-carrier protein] reductase: fabG, FQS62_010210, FQS62_012275, FQS62_012745, FQS62_016985, FQS62_020965, FQS62_021495.
(3R)-3-Hydroxyacyl-[acyl-carrier protein] <=> trans-2,3-Dehydroacyl-[acyl-carrier protein]. (3R)-3-Hydroxyacyl-[acyl-carrier protein] <=> trans-2,3-Dehydroacyl-[acyl-carrier protein] + H2O (R10208, EC 4.2.1.59). Catalysed by 3-hydroxyacyl-[acyl-carrier protein] dehydratase / trans-2-decenoyl-[acyl-carrier protein] isomerase: fabA; 3-hydroxyacyl-[acyl-carrier-protein] dehydratase: fabZ.
trans-2,3-Dehydroacyl-[acyl-carrier protein] <=> Acyl-[acyl-carrier protein]. Acyl-[acyl-carrier protein] + NAD+ <=> trans-2,3-Dehydroacyl-[acyl-carrier protein] + NADH + H+ (R01403, EC 1.3.1.9). Catalysed by enoyl-[acyl-carrier protein] reductase / trans-2-enoyl-CoA reductase (NAD+): FQS62_009180.
Hexadecanoyl-[acp] + Malonyl-[acyl-carrier protein] => 3-Oxostearoyl-[acp]. Hexadecanoyl-[acp] + Malonyl-[acyl-carrier protein] <=> 3-Oxostearoyl-[acp] + Acyl-carrier protein + CO2 (R07762, EC 2.3.1.179, 2.3.1.41). Catalysed by 3-oxoacyl-[acyl-carrier-protein] synthase I: fabB, FQS62_021505; 3-oxoacyl-[acyl-carrier-protein] synthase II: fabF, FQS62_021490.
3-Oxostearoyl-[acp] <=> (3R)-3-Hydroxyoctadecanoyl-[acyl-carrier protein]. 3-Oxostearoyl-[acp] + NADPH + H+ <=> (3R)-3-Hydroxyoctadecanoyl-[acyl-carrier protein] + NADP+ (R07763, EC 1.1.1.100). Catalysed by 3-oxoacyl-[acyl-carrier protein] reductase: fabG, FQS62_010210, FQS62_012275, FQS62_012745, FQS62_016985, FQS62_020965, FQS62_021495.
(3R)-3-Hydroxyoctadecanoyl-[acyl-carrier protein] <=> (2E)-Octadecenoyl-[acp]. (3R)-3-Hydroxyoctadecanoyl-[acyl-carrier protein] <=> (2E)-Octadecenoyl-[acp] + H2O (R07764, EC 2.3.1.-, 4.2.1.-). Catalysed by 3-hydroxyacyl-[acyl-carrier-protein] dehydratase: fabZ.
trans-Dec-2-enoyl-[acp] <=> cis-Dec-3-enoyl-[acp] (R07639, EC 5.3.3.14). Catalysed by 3-hydroxyacyl-[acyl-carrier protein] dehydratase / trans-2-decenoyl-[acyl-carrier protein] isomerase: fabA.
Long-chain fatty acid => Long-chain acyl-CoA. ATP + Long-chain fatty acid + CoA <=> AMP + Diphosphate + Long-chain acyl-CoA (R00390, EC 6.2.1.3). Catalysed by long-chain-fatty-acid---CoA ligase: FQS62_010310.

Other genes on the map
acpP (FQS62_004695): (GenBank) acyl carrier protein [K02078]
FQS62_021555: acyl carrier protein [K02078]
FQS62_021560: phosphopantetheine-binding protein [K02078]

The pathway described above: Fatty acid biosynthesis - Stenotrophomonas sp. SBJS02
KEGG pathway stej00061
Class: Metabolism > Lipid metabolism

Modules complete in this genome
beta-Oxidation, acyl-CoA synthesis (M00086)
Fatty acid biosynthesis, initiation (M00082)
Fatty acid biosynthesis, elongation (M00083)
